iNmo686_input (zoey-rw/soil_microbe_GEMs): Sulfur metabolism
Organism: an organism or community that the file does not name
3 reactions and 5 genes.
The model file names no subsystems; reactions are grouped by the subsystem or pathway that their identifiers have in BiGG, VMH, KEGG or MetaCyc, so a group may be only a fragment of its pathway.

1. adenosine 3',5'-bisphosphate,sulfite:oxidized-thioredoxin oxidoreductase, EC 1.8.4.8
   3-phosphoadenylylsulfate + trdrd ⇌ Adenosine 3-5-bisphosphate + H+ + Sulfite + trdox  (cytosol)
   Genes: NITMOv2_RS01500 and NITMOv2_RS01500

2. Sulfite:ferricytochrome-c oxidoreductase, EC 1.8.2.1
   H2O + Sulfite + 2 Cytochrome c3+ → Sulfate + 3 H+ + 2 Cytochrome c2+  (cytosol)
   Genes: NITMOv2_RS18140 and NITMOv2_RS18145 and NITMOv2_RS18150

3. Hydrogen-sulfide:ferredoxin oxidoreductase, EC 1.8.7.1
   3 H2O + H2S + 6 Oxidizedferredoxin ⇌ 6 H+ + Sulfite + 6 Reducedferredoxin  (cytosol)
   Genes: NITMOv2_RS01495